Biosynthesis of cofactors - Helicobacter pylori 51
KEGG pathway hpd01240
Organism: Helicobacter pylori 51 (Prokaryotes > Bacteria > Campylobacterota > Helicobacter)
Projected from a reference pathway through KEGG orthologs, so not all of it need apply to this organism.
Class: Pathway map

Heme biosynthesis, plants and bacteria, glutamate => heme (module M00121, complete in this genome):
1) L-Glutamate => L-Glutamyl-tRNA(Glu). tRNA(Glu) + L-Glutamate + ATP <=> L-Glutamyl-tRNA(Glu) + Diphosphate + AMP (R05578, EC 6.1.1.17, 6.1.1.24). Catalysed by glutamyl-tRNA synthetase: gltX (KHP_0440); nondiscriminating glutamyl-tRNA synthetase: gltX (KHP_0678).
2) L-Glutamyl-tRNA(Glu) => (S)-4-Amino-5-oxopentanoate. L-Glutamyl-tRNA(Glu) + NADPH + H+ <=> (S)-4-Amino-5-oxopentanoate + tRNA(Glu) + NADP+ (R04109, EC 1.2.1.70). Catalysed by glutamyl-tRNA reductase: hemA (KHP_0238).
3) (S)-4-Amino-5-oxopentanoate => 5-Aminolevulinate. 5-Aminolevulinate <=> (S)-4-Amino-5-oxopentanoate (R02272, EC 5.4.3.8). Catalysed by glutamate-1-semialdehyde 2,1-aminomutase: hemL (KHP_0303).
4) 5-Aminolevulinate => Porphobilinogen. 2 5-Aminolevulinate <=> Porphobilinogen + 2 H2O (R00036, EC 4.2.1.24). Catalysed by porphobilinogen synthase: hemB (KHP_0161).
5) Porphobilinogen => Hydroxymethylbilane. 4 Porphobilinogen + H2O <=> Hydroxymethylbilane + 4 Ammonia (R00084, EC 2.5.1.61). Catalysed by hydroxymethylbilane synthase: hemC (KHP_0236).
6) Hydroxymethylbilane => Uroporphyrinogen III. Hydroxymethylbilane <=> Uroporphyrinogen III + H2O (R03165, EC 4.2.1.75). Catalysed by uroporphyrinogen-III synthase: hemD (KHP_1120).
7) Uroporphyrinogen III => Coproporphyrinogen III. Uroporphyrinogen III <=> Coproporphyrinogen III + 4 CO2 (R03197, EC 4.1.1.37). Catalysed by uroporphyrinogen decarboxylase: hemE (KHP_0714).
8) Coproporphyrinogen III => Protoporphyrinogen IX. Coproporphyrinogen III + 2 S-Adenosyl-L-methionine <=> Protoporphyrinogen IX + 2 CO2 + 2 L-Methionine + 2 5'-Deoxyadenosine (R06895, EC 1.3.98.3). Catalysed by oxygen-independent coproporphyrinogen III oxidase: hemN (KHP_0656).
9) Protoporphyrinogen IX => Protoporphyrin. Protoporphyrinogen IX + 3 Acceptor <=> Protoporphyrin + 3 Reduced acceptor (R12605, EC 1.3.99.-). Catalysed by protoporphyrinogen IX oxidase: KHP_1335.
10) Protoporphyrin => Heme. Protoporphyrin + Fe2+ <=> Heme + 2 H+ (R00310, EC 4.98.1.1). Catalysed by protoporphyrin/coproporphyrin ferrochelatase: hemH (KHP_0980).

Pyrimidine ribonucleotide biosynthesis, UMP => UDP/UTP,CDP/CTP (module M00052, complete in this genome):
1) UMP <=> UDP. ATP + UMP <=> ADP + UDP (R00158, EC 2.7.4.22). Catalysed by uridylate kinase: pyrH (KHP_0550).
2) UDP <=> UTP. ATP + UDP <=> ADP + UTP (R00156, EC 2.7.4.6). Catalysed by nucleoside-diphosphate kinase: ndk (KHP_0197).
3) UTP => CTP. ATP + UTP + Ammonia <=> ADP + Orthophosphate + CTP (R00571, EC 6.3.4.2). Catalysed by CTP synthase: pyrG (KHP_0338). Alternatively: ATP + UTP + L-Glutamine + H2O <=> ADP + Orthophosphate + CTP + L-Glutamate (R00573, EC 6.3.4.2). Catalysed by CTP synthase: pyrG.
4) CTP <=> CDP. ATP + CDP <=> ADP + CTP (R00570, EC 2.7.4.6). Catalysed by nucleoside-diphosphate kinase: ndk.

Coenzyme A biosynthesis, pantothenate => CoA (module M00120, complete in this genome):
1) Pantothenate => D-4'-Phosphopantothenate. ATP + Pantothenate <=> ADP + D-4'-Phosphopantothenate (R03018, EC 2.7.1.33). Catalysed by type III pantothenate kinase: KHP_0470.
2) D-4'-Phosphopantothenate => (R)-4'-Phosphopantothenoyl-L-cysteine. CTP + D-4'-Phosphopantothenate + L-Cysteine <=> CMP + Diphosphate + (R)-4'-Phosphopantothenoyl-L-cysteine (R04231, EC 6.3.2.5). Catalysed by phosphopantothenoylcysteine decarboxylase / phosphopantothenate---cysteine ligase: dfp (KHP_0487).
3) (R)-4'-Phosphopantothenoyl-L-cysteine => Pantetheine 4'-phosphate. (R)-4'-Phosphopantothenoyl-L-cysteine <=> Pantetheine 4'-phosphate + CO2 (R03269, EC 4.1.1.36). Catalysed by phosphopantothenoylcysteine decarboxylase / phosphopantothenate---cysteine ligase: dfp.
4) Pantetheine 4'-phosphate => Dephospho-CoA. ATP + Pantetheine 4'-phosphate <=> Diphosphate + Dephospho-CoA (R03035, EC 2.7.7.3). Catalysed by pantetheine-phosphate adenylyltransferase: kdtB (KHP_1326).
5) Dephospho-CoA => CoA. ATP + Dephospho-CoA <=> ADP + CoA (R00130, EC 2.7.1.24). Catalysed by dephospho-CoA kinase: coaE (KHP_0496).

Biotin biosynthesis, pimeloyl-ACP/CoA => biotin (module M00123, complete in this genome):
1) Pimeloyl-[acyl-carrier protein] => 8-Amino-7-oxononanoate. Pimeloyl-[acyl-carrier protein] + L-Alanine <=> 8-Amino-7-oxononanoate + Acyl-carrier protein + CO2 (R10124, EC 2.3.1.47). Catalysed by 8-amino-7-oxononanoate synthase: bioF (KHP_0720).
2) New starting compound: Pimeloyl-CoA => 8-Amino-7-oxononanoate. Pimeloyl-CoA + L-Alanine <=> 8-Amino-7-oxononanoate + CoA + CO2 (R03210, EC 2.3.1.47). Catalysed by 8-amino-7-oxononanoate synthase: bioF.
3) 8-Amino-7-oxononanoate => 7,8-Diaminononanoate. S-Adenosyl-L-methionine + 8-Amino-7-oxononanoate <=> S-Adenosyl-4-methylthio-2-oxobutanoate + 7,8-Diaminononanoate (R03231, EC 2.6.1.62). Catalysed by adenosylmethionine---8-amino-7-oxononanoate aminotransferase: bioA (KHP_0909).
4) 7,8-Diaminononanoate => Dethiobiotin. ATP + 7,8-Diaminononanoate + CO2 <=> ADP + Orthophosphate + Dethiobiotin (R03182, EC 6.3.3.3). Catalysed by dethiobiotin synthetase: bioD (KHP_1252).
5) Dethiobiotin => Biotin. Dethiobiotin + Sulfur donor + 2 S-Adenosyl-L-methionine + 2 e- + 2 H+ <=> Biotin + 2 L-Methionine + 2 5'-Deoxyadenosine (R01078, EC 2.8.1.6). Catalysed by biotin synthase: bioB (KHP_1258).

Menaquinone biosynthesis, modified futalosine pathway (module M00931, complete in this genome):
1) Chorismate => 3-[(1-Carboxyvinyl)oxy]benzoate. Chorismate <=> 3-[(1-Carboxyvinyl)oxy]benzoate + H2O (R10666, EC 4.2.1.151). Catalysed by chorismate dehydratase: KHP_0549.
2) 3-[(1-Carboxyvinyl)oxy]benzoate => 6-Amino-6-deoxyfutalosine. S-Adenosyl-L-methionine + 3-[(1-Carboxyvinyl)oxy]benzoate + H2O <=> 6-Amino-6-deoxyfutalosine + L-Methionine + HCO3- (R10667, EC 2.5.1.120). Catalysed by aminodeoxyfutalosine synthase: KHP_0667.
3) 6-Amino-6-deoxyfutalosine => Dehypoxanthine futalosine. 6-Amino-6-deoxyfutalosine + H2O <=> Dehypoxanthine futalosine + Adenine (R10668, EC 3.2.2.30). Catalysed by adenosylhomocysteine/aminodeoxyfutalosine nucleosidase: mtn (KHP_0093).
4) Dehypoxanthine futalosine => Cyclic dehypoxanthine futalosine. Dehypoxanthine futalosine + S-Adenosyl-L-methionine <=> Cyclic dehypoxanthine futalosine + 5'-Deoxyadenosine + L-Methionine (R08588, EC 1.21.98.1). Catalysed by cyclic dehypoxanthinyl futalosine synthase: KHP_0665.
5) Cyclic dehypoxanthine futalosine => 1,4-Dihydroxy-6-naphthoate. Cyclic dehypoxanthine futalosine <=> 1,4-Dihydroxy-6-naphthoate + Glycerone (R08589, EC 4.1.99.29). Catalysed by 5,8-dihydroxy-2-naphthoate synthase: KHP_0151.

Adenine ribonucleotide biosynthesis, IMP => ADP,ATP (module M00049, complete in this genome):
1) IMP => N6-(1,2-Dicarboxyethyl)-AMP. GTP + IMP + L-Aspartate <=> GDP + Orthophosphate + N6-(1,2-Dicarboxyethyl)-AMP (R01135, EC 6.3.4.4). Catalysed by adenylosuccinate synthase: purA (KHP_0253).
2) N6-(1,2-Dicarboxyethyl)-AMP => AMP. N6-(1,2-Dicarboxyethyl)-AMP <=> Fumarate + AMP (R01083, EC 4.3.2.2). Catalysed by adenylosuccinate lyase: purB (KHP_1013).
3) AMP => ADP. ATP + AMP <=> 2 ADP (R00127, EC 2.7.4.3). Catalysed by adenylate kinase: adk (KHP_0702).
4) ADP => ATP. ATP + NDP <=> ADP + Nucleoside triphosphate (R00331, EC 2.7.4.6). Catalysed by nucleoside-diphosphate kinase: ndk.

Pimeloyl-ACP biosynthesis, BioC-BioH pathway, malonyl-ACP => pimeloyl-ACP (module M00572, partly present):
1) Malonyl-[acyl-carrier protein] => Malonyl-[acp] methyl ester. S-Adenosyl-L-methionine + Malonyl-[acyl-carrier protein] <=> S-Adenosyl-L-homocysteine + Malonyl-[acp] methyl ester (R09543, EC 2.1.1.197). Catalysed by malonyl-CoA O-methyltransferase: bioC (KHP_1150).
2) Malonyl-[acp] methyl ester => 3-Ketoglutaryl-[acp] methyl ester. Malonyl-[acp] methyl ester + Malonyl-[acyl-carrier protein] <=> 3-Ketoglutaryl-[acp] methyl ester + CO2 + Acyl-carrier protein (R10115, EC 2.3.1.179). Catalysed by 3-oxoacyl-[acyl-carrier-protein] synthase II: fabB (KHP_0761).
3) 3-Ketoglutaryl-[acp] methyl ester => 3-Hydroxyglutaryl-[acp] methyl ester. 3-Ketoglutaryl-[acp] methyl ester + NADPH + H+ <=> 3-Hydroxyglutaryl-[acp] methyl ester + NADP+ (R10116, EC 1.1.1.100). Catalysed by 3-oxoacyl-[acyl-carrier protein] reductase: fabG (KHP_0757).
4) 3-Hydroxyglutaryl-[acp] methyl ester => Enoylglutaryl-[acp] methyl ester. 3-Hydroxyglutaryl-[acp] methyl ester <=> Enoylglutaryl-[acp] methyl ester + H2O (R10117, EC 4.2.1.59). Catalysed by 3-hydroxyacyl-[acyl-carrier-protein] dehydratase: fabZ (KHP_0027).
5) Enoylglutaryl-[acp] methyl ester => Glutaryl-[acp] methyl ester. Enoylglutaryl-[acp] methyl ester + NADPH + H+ <=> Glutaryl-[acp] methyl ester + NADP+ (R10118, EC 1.3.1.10). Catalysed by enoyl-[acyl-carrier protein] reductase I: fabI (KHP_0194).
6) Glutaryl-[acp] methyl ester => 3-Ketopimeloyl-[acp] methyl ester. Glutaryl-[acp] methyl ester + Malonyl-[acyl-carrier protein] <=> 3-Ketopimeloyl-[acp] methyl ester + CO2 + Acyl-carrier protein (R10119, EC 2.3.1.179). Catalysed by 3-oxoacyl-[acyl-carrier-protein] synthase II: fabB.
7) 3-Ketopimeloyl-[acp] methyl ester => 3-Hydroxypimeloyl-[acp] methyl ester. 3-Ketopimeloyl-[acp] methyl ester + NADPH + H+ <=> 3-Hydroxypimeloyl-[acp] methyl ester + NADP+ (R10120, EC 1.1.1.100). Catalysed by 3-oxoacyl-[acyl-carrier protein] reductase: fabG.
8) 3-Hydroxypimeloyl-[acp] methyl ester => Enoylpimeloyl-[acp] methyl ester. 3-Hydroxypimeloyl-[acp] methyl ester <=> Enoylpimeloyl-[acp] methyl ester + H2O (R10121, EC 4.2.1.59). Catalysed by 3-hydroxyacyl-[acyl-carrier-protein] dehydratase: fabZ.
9) Enoylpimeloyl-[acp] methyl ester => Pimeloyl-[acyl-carrier protein] methyl ester. Enoylpimeloyl-[acp] methyl ester + NADPH + H+ <=> Pimeloyl-[acyl-carrier protein] methyl ester + NADP+ (R10122, EC 1.3.1.10). Catalysed by enoyl-[acyl-carrier protein] reductase I: fabI.
10) Pimeloyl-[acyl-carrier protein] methyl ester => Pimeloyl-[acyl-carrier protein]. Reaction R09725. No gene is listed for this step.

Riboflavin biosynthesis, plants and bacteria, GTP => riboflavin/FMN/FAD (module M00125, partly present):
1) GTP => 2,5-Diamino-6-(5-phospho-D-ribosylamino)pyrimidin-4(3H)-one. GTP + 4 H2O <=> Formate + 2,5-Diamino-6-(5-phospho-D-ribosylamino)pyrimidin-4(3H)-one + 2 Orthophosphate (R00425, EC 3.5.4.25). Catalysed by GTP cyclohydrolase II: ribA (KHP_0526); 3,4-dihydroxy 2-butanone 4-phosphate synthase / GTP cyclohydrolase II: ribBA (KHP_0524).
2) 2,5-Diamino-6-(5-phospho-D-ribosylamino)pyrimidin-4(3H)-one => 5-Amino-6-(5'-phosphoribosylamino)uracil. 2,5-Diamino-6-(5-phospho-D-ribosylamino)pyrimidin-4(3H)-one + H2O <=> 5-Amino-6-(5'-phosphoribosylamino)uracil + Ammonia (R03459, EC 3.5.4.26). Catalysed by diaminohydroxyphosphoribosylaminopyrimidine deaminase / 5-amino-6-(5-phosphoribosylamino)uracil reductase: ribD (KHP_1357).
3) 5-Amino-6-(5'-phosphoribosylamino)uracil => 5-Amino-6-(5'-phospho-D-ribitylamino)uracil. 5-Amino-6-(5'-phospho-D-ribitylamino)uracil + NADP+ <=> 5-Amino-6-(5'-phosphoribosylamino)uracil + NADPH + H+ (R03458, EC 1.1.1.193). Catalysed by diaminohydroxyphosphoribosylaminopyrimidine deaminase / 5-amino-6-(5-phosphoribosylamino)uracil reductase: ribD.
4) 5-Amino-6-(5'-phospho-D-ribitylamino)uracil => 5-Amino-6-(1-D-ribitylamino)uracil. Reaction R07280. No gene is listed for this step.
5) New starting compound: D-Ribulose 5-phosphate => L-3,4-Dihydroxybutan-2-one 4-phosphate. D-Ribulose 5-phosphate <=> L-3,4-Dihydroxybutan-2-one 4-phosphate + Formate (R07281, EC 4.1.99.12). Catalysed by 3,4-dihydroxy 2-butanone 4-phosphate synthase / GTP cyclohydrolase II: ribBA.
6) 5-Amino-6-(1-D-ribitylamino)uracil + L-3,4-Dihydroxybutan-2-one 4-phosphate => 6,7-Dimethyl-8-(D-ribityl)lumazine. 5-Amino-6-(1-D-ribitylamino)uracil + L-3,4-Dihydroxybutan-2-one 4-phosphate <=> 6,7-Dimethyl-8-(D-ribityl)lumazine + 2 H2O + Orthophosphate (R04457, EC 2.5.1.78). Catalysed by 6,7-dimethyl-8-ribityllumazine synthase: ribE (KHP_0002).
7) 6,7-Dimethyl-8-(D-ribityl)lumazine => Riboflavin. 2 6,7-Dimethyl-8-(D-ribityl)lumazine <=> Riboflavin + 5-Amino-6-(1-D-ribitylamino)uracil (R00066, EC 2.5.1.9). Catalysed by riboflavin synthase: ribC (KHP_1443).
8) Riboflavin => FMN. ATP + Riboflavin <=> ADP + FMN (R00549, EC 2.7.1.26). Catalysed by riboflavin kinase / FMN adenylyltransferase: ribC (KHP_0351).
9) FMN => FAD. ATP + FMN <=> Diphosphate + FAD (R00161, EC 2.7.7.2). Catalysed by riboflavin kinase / FMN adenylyltransferase: ribC.

De novo pyrimidine biosynthesis, glutamine (+ PRPP) => UMP (module M00051, partly present):
1) L-Glutamine => Carbamoyl phosphate. 2 ATP + L-Glutamine + HCO3- + H2O <=> 2 ADP + Orthophosphate + L-Glutamate + Carbamoyl phosphate (R00575, EC 6.3.5.5). Catalysed by carbamoyl-phosphate synthase large subunit: carB (KHP_0857); carbamoyl-phosphate synthase small subunit: pyrAa (KHP_1133).
2) Carbamoyl phosphate => N-Carbamoyl-L-aspartate. Carbamoyl phosphate + L-Aspartate <=> Orthophosphate + N-Carbamoyl-L-aspartate (R01397, EC 2.1.3.2). Catalysed by aspartate carbamoyltransferase catalytic subunit: pyrB (KHP_0354).
3) N-Carbamoyl-L-aspartate => (S)-Dihydroorotate. (S)-Dihydroorotate + H2O <=> N-Carbamoyl-L-aspartate (R01993, EC 3.5.2.3). Catalysed by dihydroorotase: pyrC (KHP_0264), pyrC (KHP_0737).
4) (S)-Dihydroorotate => Orotate. (S)-Dihydroorotate + Quinone <=> Orotate + Hydroquinone (R01868, EC 1.3.5.2). Catalysed by dihydroorotate dehydrogenase: pyrD (KHP_0423).
5) Orotate + 5-Phospho-alpha-D-ribose 1-diphosphate => Orotidine 5'-phosphate. Orotidine 5'-phosphate + Diphosphate <=> Orotate + 5-Phospho-alpha-D-ribose 1-diphosphate (R01870, EC 2.4.2.10). Catalysed by orotate phosphoribosyltransferase: pyrE (KHP_1153).
6) Orotidine 5'-phosphate => UMP. Orotidine 5'-phosphate <=> UMP + CO2 (R00965, EC 4.1.1.23). Catalysed by orotidine-5'-phosphate decarboxylase: pyrF (KHP_0005).

NAD biosynthesis, aspartate => quinolinate => NAD (module M00115, partly present):
1) L-Aspartate => Iminoaspartate. Reaction R00481 or R07410 or R07407. No gene is listed for this step.
2) Iminoaspartate => Quinolinate. Quinolinate + 2 H2O + Orthophosphate <=> Iminoaspartate + Glycerone phosphate (R04292, EC 2.5.1.72). Catalysed by quinolinate synthase: nadA (KHP_0046).
3) Quinolinate => Nicotinate D-ribonucleotide. Nicotinate D-ribonucleotide + Diphosphate + CO2 <=> Quinolinate + 5-Phospho-alpha-D-ribose 1-diphosphate (R03348, EC 2.4.2.19). Catalysed by nicotinate-nucleotide pyrophosphorylase (carboxylating): nadC (KHP_0047).
4) Nicotinate D-ribonucleotide => Deamino-NAD+. ATP + Nicotinate D-ribonucleotide <=> Diphosphate + Deamino-NAD+ (R03005, EC 2.7.7.18). Catalysed by nicotinate-nucleotide adenylyltransferase: nadD (KHP_1229).
5) Deamino-NAD+ => NAD+. ATP + Deamino-NAD+ + Ammonia <=> AMP + Diphosphate + NAD+ (R00189, EC 6.3.1.5). Catalysed by NAD+ synthase: nadE (KHP_0322).

Pantothenate biosynthesis, valine/L-aspartate => pantothenate (module M00119, partly present):
1) L-Valine <=> 3-Methyl-2-oxobutanoic acid. L-Valine + 2-Oxoglutarate <=> 3-Methyl-2-oxobutanoic acid + L-Glutamate (R01214, EC 2.6.1.42). Catalysed by branched-chain amino acid aminotransferase: ilvE (KHP_1319).
2) 3-Methyl-2-oxobutanoic acid => 2-Dehydropantoate. 5,10-Methylenetetrahydrofolate + 3-Methyl-2-oxobutanoic acid + H2O <=> Tetrahydrofolate + 2-Dehydropantoate (R01226, EC 2.1.2.11). Catalysed by 3-methyl-2-oxobutanoate hydroxymethyltransferase: panB (KHP_0377).
3) 2-Dehydropantoate => (R)-Pantoate. Reaction R02472. No gene is listed for this step.
4) New starting compound: L-Aspartate => beta-Alanine. L-Aspartate <=> beta-Alanine + CO2 (R00489, EC 4.1.1.11). Catalysed by aspartate 1-decarboxylase: panD (KHP_1247).
5) (R)-Pantoate + beta-Alanine => Pantothenate. ATP + (R)-Pantoate + beta-Alanine <=> AMP + Diphosphate + Pantothenate (R02473, EC 6.3.2.1). Catalysed by pantoate--beta-alanine ligase: panC (KHP_0006).

C1-unit interconversion, prokaryotes (module M00140, partly present):
1) Tetrahydrofolate => 5,10-Methylenetetrahydrofolate. 5,10-Methylenetetrahydrofolate + Glycine + H2O <=> Tetrahydrofolate + L-Serine (R00945, EC 2.1.2.1). Catalysed by glycine hydroxymethyltransferase: glyA (KHP_0182).
2) 5,10-Methylenetetrahydrofolate <=> 5,10-Methenyltetrahydrofolate. 5,10-Methylenetetrahydrofolate + NADP+ <=> 5,10-Methenyltetrahydrofolate + NADPH (R01220, EC 1.5.1.5). Catalysed by methylenetetrahydrofolate dehydrogenase (NADP+) / methenyltetrahydrofolate cyclohydrolase: folD (KHP_0741).
3) 5,10-Methenyltetrahydrofolate <=> 10-Formyltetrahydrofolate. 5,10-Methenyltetrahydrofolate + H2O <=> 10-Formyltetrahydrofolate + H+ (R01655, EC 3.5.4.9). Catalysed by methylenetetrahydrofolate dehydrogenase (NADP+) / methenyltetrahydrofolate cyclohydrolase: folD.
4) 10-Formyltetrahydrofolate => Tetrahydrofolate. Reaction R00943. No gene is listed for this step.

Molybdenum cofactor biosynthesis, GTP => molybdenum cofactor (module M00880, partly present):
1) GTP => (8S)-3',8-Cyclo-7,8-dihydroguanosine 5'-triphosphate. GTP + S-Adenosyl-L-methionine + Reduced acceptor <=> (8S)-3',8-Cyclo-7,8-dihydroguanosine 5'-triphosphate + 5'-Deoxyadenosine + L-Methionine + Acceptor (R09394, EC 4.1.99.22). Catalysed by GTP 3',8-cyclase: moaA (KHP_0559).
2) (8S)-3',8-Cyclo-7,8-dihydroguanosine 5'-triphosphate => Precursor Z. (8S)-3',8-Cyclo-7,8-dihydroguanosine 5'-triphosphate + H2O <=> Precursor Z + Diphosphate (R11372, EC 4.6.1.17). Catalysed by cyclic pyranopterin monophosphate synthase: moaC (KHP_0530).
3) Precursor Z => Molybdopterin. Precursor Z + 2 Thiocarboxy-[sulfur-carrier protein] <=> Molybdopterin + 2 Sulfur-carrier protein (R09395, EC 2.8.1.12). Catalysed by molybdopterin synthase catalytic subunit: moaE (KHP_0528).
4) Molybdopterin => Adenylated molybdopterin. Reaction R09726. No gene is listed for this step.
5) Adenylated molybdopterin => Molybdoenzyme molybdenum cofactor. Reaction R09735. No gene is listed for this step.

Further reactions:
* 4-Amino-2-methyl-5-(phosphooxymethyl)pyrimidine => 4-Amino-5-hydroxymethyl-2-methylpyrimidine diphosphate. ATP + 4-Amino-2-methyl-5-(phosphooxymethyl)pyrimidine <=> ADP + 4-Amino-5-hydroxymethyl-2-methylpyrimidine diphosphate (R04509, EC 2.7.4.7). Catalysed by hydroxymethylpyrimidine/phosphomethylpyrimidine kinase: thi (KHP_0484).
* 4-Amino-5-hydroxymethyl-2-methylpyrimidine diphosphate + 2-(2-Carboxy-4-methylthiazol-5-yl)ethyl phosphate => Thiamin monophosphate. 4-Amino-5-hydroxymethyl-2-methylpyrimidine diphosphate + 2-(2-Carboxy-4-methylthiazol-5-yl)ethyl phosphate <=> Thiamin monophosphate + Diphosphate + CO2 (R10712, EC 2.5.1.3). Catalysed by thiamine-phosphate pyrophosphorylase: thiB (KHP_0485).
* Demethylmenaquinol => Menaquinol. Demethylmenaquinol + S-Adenosyl-L-methionine <=> Menaquinol + S-Adenosyl-L-homocysteine (R09736, EC 2.1.1.163). Catalysed by demethylmenaquinone methyltransferase / 2-methoxy-6-polyprenyl-1,4-benzoquinol methylase: gerC2 (KHP_1334).
* 4-Hydroxybenzoate + all-trans-Polyprenyl diphosphate => 4-Hydroxy-3-polyprenylbenzoate. all-trans-Polyprenyl diphosphate + 4-Hydroxybenzoate <=> 4-Hydroxy-3-polyprenylbenzoate + Diphosphate (R05000, EC 2.5.1.39). Catalysed by 4-hydroxybenzoate polyprenyltransferase: ubiA (KHP_0042).
* 4-Hydroxy-3-polyprenylbenzoate => 2-Polyprenylphenol. 2-Polyprenylphenol + CO2 <=> 4-Hydroxy-3-polyprenylbenzoate (R04985, EC 4.1.1.98). Catalysed by 4-hydroxy-3-polyprenylbenzoate decarboxylase: ubiD (KHP_0960); flavin prenyltransferase: paaD (KHP_1327).
* 2-Methoxy-6-all-trans-polyprenyl-1,4-benzoquinol => 5-Methoxy-2-methyl-3-(all-trans-polyprenyl)benzene-1,4-diol. S-Adenosyl-L-methionine + 2-Methoxy-6-all-trans-polyprenyl-1,4-benzoquinol <=> S-Adenosyl-L-homocysteine + 5-Methoxy-2-methyl-3-(all-trans-polyprenyl)benzene-1,4-diol (R09737, EC 2.1.1.201). Catalysed by demethylmenaquinone methyltransferase / 2-methoxy-6-polyprenyl-1,4-benzoquinol methylase: gerC2.
* Coproporphyrin III => Fe-coproporphyrin III. Fe-coproporphyrin III + 2 H+ <=> Coproporphyrin III + Fe2+ (R11329, EC 4.99.1.9). Catalysed by protoporphyrin/coproporphyrin ferrochelatase: hemH.
* 7,8-Dihydroneopterin => 6-(Hydroxymethyl)-7,8-dihydropterin. 7,8-Dihydroneopterin <=> Glycolaldehyde + 6-(Hydroxymethyl)-7,8-dihydropterin (R03504, EC 4.1.2.25). Catalysed by 7,8-dihydroneopterin aldolase/epimerase/oxygenase: folB (KHP_1362).
* 6-(Hydroxymethyl)-7,8-dihydropterin => Dihydropteroate. 6-(Hydroxymethyl)-7,8-dihydropterin + 4-Aminobenzoate <=> Dihydropteroate + H2O (R03066, EC 2.5.1.15). Catalysed by dihydropteroate synthase: folP (KHP_1128).
* 6-Hydroxymethyl-7,8-dihydropterin diphosphate => Dihydropteroate. 6-Hydroxymethyl-7,8-dihydropterin diphosphate + 4-Aminobenzoate <=> Diphosphate + Dihydropteroate (R03067, EC 2.5.1.15). Catalysed by dihydropteroate synthase: folP.
* Dihydropteroate => Dihydrofolate. ATP + Dihydropteroate + L-Glutamate <=> ADP + Orthophosphate + Dihydrofolate (R02237, EC 6.3.2.12, 6.3.2.17). Catalysed by dihydrofolate synthase / folylpolyglutamate synthase: folC (KHP_1417).
* D-Glucose 1-phosphate => UDP-glucose. UTP + D-Glucose 1-phosphate <=> Diphosphate + UDP-glucose (R00289, EC 2.7.7.9). Catalysed by UTP--glucose-1-phosphate uridylyltransferase: galU (KHP_0675).
* O-Phospho-4-hydroxy-L-threonine => 2-Amino-3-oxo-4-phosphonooxybutyrate. O-Phospho-4-hydroxy-L-threonine + NAD+ <=> 2-Amino-3-oxo-4-phosphonooxybutyrate + NADH + H+ (R05681, EC 1.1.1.262). Catalysed by 4-hydroxythreonine-4-phosphate dehydrogenase: pdxA (KHP_1451).
* 2-Amino-3-oxo-4-phosphonooxybutyrate => 3-Amino-2-oxopropyl phosphate. 2-Amino-3-oxo-4-phosphonooxybutyrate <=> 3-Amino-2-oxopropyl phosphate + CO2 (R07406, EC 1.1.1.262). Catalysed by 4-hydroxythreonine-4-phosphate dehydrogenase: pdxA.
* 3-Amino-2-oxopropyl phosphate => Pyridoxine phosphate. 3-Amino-2-oxopropyl phosphate + 1-Deoxy-D-xylulose 5-phosphate <=> Pyridoxine phosphate + Orthophosphate + 2 H2O (R05838, EC 2.6.99.2). Catalysed by pyridoxine 5-phosphate synthase: pdxJ (KHP_1450).
* Thiamine => Thiamin diphosphate. ATP + Thiamine <=> AMP + Thiamin diphosphate (R00619, EC 2.7.6.2). Catalysed by thiamine pyrophosphokinase: KHP_1184.
* 6-Amino-6-deoxyfutalosine => Futalosine. 6-Amino-6-deoxyfutalosine + H2O <=> Futalosine + Ammonia (R10695, EC 3.5.4.40). Catalysed by aminodeoxyfutalosine deaminase: KHP_0265.
* 8-Amino-7-(carboxyamino)nonanoate => Dethiobiotin. 8-Amino-7-(carboxyamino)nonanoate + ATP <=> Dethiobiotin + ADP + Orthophosphate (R12934, EC 6.3.3.3). Catalysed by dethiobiotin synthetase: bioD.
* Chorismate => 4-Amino-4-deoxychorismate. Chorismate + L-Glutamine <=> 4-Amino-4-deoxychorismate + L-Glutamate (R01716, EC 2.6.1.85). Catalysed by para-aminobenzoate synthetase / 4-amino-4-deoxychorismate lyase: pabB (KHP_0290).
* 4-Amino-4-deoxychorismate => 4-Aminobenzoate. 4-Amino-4-deoxychorismate <=> 4-Aminobenzoate + Pyruvate (R05553, EC 4.1.3.38). Catalysed by para-aminobenzoate synthetase / 4-amino-4-deoxychorismate lyase: pabB.
* GTP => 7,8-Dihydroneopterin 3'-triphosphate. GTP + H2O <=> 7,8-Dihydroneopterin 3'-triphosphate + Formate (R00424, EC 3.5.4.16). Catalysed by GTP cyclohydrolase IA: folE_2 (KHP_0866); GTP cyclohydrolase I: KHP_0897.
* 7,8-Dihydroneopterin 3'-triphosphate => 6-Pyruvoyltetrahydropterin. 7,8-Dihydroneopterin 3'-triphosphate <=> 6-Pyruvoyltetrahydropterin + Triphosphate (R04286, EC 4.2.3.12). Catalysed by 6-pyruvoyltetrahydropterin/6-carboxytetrahydropterin synthase: KHP_0870.
* 4-Methyl-5-(2-phosphooxyethyl)thiazole + 4-Amino-5-hydroxymethyl-2-methylpyrimidine diphosphate => Thiamin monophosphate. 4-Amino-5-hydroxymethyl-2-methylpyrimidine diphosphate + 4-Methyl-5-(2-phosphooxyethyl)thiazole <=> Diphosphate + Thiamin monophosphate (R03223, EC 2.5.1.3). Catalysed by thiamine-phosphate pyrophosphorylase: thiB.
* NAD+ => NADP+. ATP + NAD+ <=> ADP + NADP+ (R00104, EC 2.7.1.23). Catalysed by NAD+ kinase: ppnK (KHP_1395).
* Tetrahydrofolate <=> THF-L-glutamate. ATP + Tetrahydrofolate + L-Glutamate <=> ADP + Orthophosphate + THF-L-glutamate (R00942, EC 6.3.2.17). Catalysed by dihydrofolate synthase / folylpolyglutamate synthase: folC.
* Thiamine => 5-(2-Hydroxyethyl)-4-methylthiazole + 4-Amino-5-hydroxymethyl-2-methylpyrimidine. Thiamine + H2O <=> 4-Amino-5-hydroxymethyl-2-methylpyrimidine + 5-(2-Hydroxyethyl)-4-methylthiazole + H+ (R02133, EC 3.5.99.2). Catalysed by thiaminase (transcriptional activator TenA): tenA (KHP_1182).
* 4-Amino-5-hydroxymethyl-2-methylpyrimidine => 4-Amino-2-methyl-5-(phosphooxymethyl)pyrimidine. ATP + 4-Amino-5-hydroxymethyl-2-methylpyrimidine <=> ADP + 4-Amino-2-methyl-5-(phosphooxymethyl)pyrimidine (R03471, EC 2.7.1.49). Catalysed by hydroxymethylpyrimidine/phosphomethylpyrimidine kinase: thi.
* 5-(2-Hydroxyethyl)-4-methylthiazole => 4-Methyl-5-(2-phosphooxyethyl)thiazole. ATP + 5-(2-Hydroxyethyl)-4-methylthiazole <=> ADP + 4-Methyl-5-(2-phosphooxyethyl)thiazole (R04448, EC 2.7.1.50). Catalysed by hydroxyethylthiazole kinase: thiM (KHP_0483).
* L-Methionine => S-Adenosyl-L-methionine. Orthophosphate + Diphosphate + S-Adenosyl-L-methionine <=> ATP + L-Methionine + H2O (R00177, EC 2.5.1.6). Catalysed by S-adenosylmethionine synthetase: metK (KHP_0196).
* L-Cysteine => [Enzyme]-S-sulfanylcysteine. [Enzyme]-cysteine + L-Cysteine <=> [Enzyme]-S-sulfanylcysteine + L-Alanine (R07460, EC 2.8.1.7). Catalysed by cysteine desulfurase: iscS (KHP_0220).
* THF-polyglutamate <=> THF-polyglutamate. ATP + THF-polyglutamate(n) + L-Glutamate <=> ADP + Orthophosphate + THF-polyglutamate(n+1) (R04241, EC 6.3.2.17). Catalysed by dihydrofolate synthase / folylpolyglutamate synthase: folC.

Other genes on the map:
* folK (KHP_0399): 7,8-dihydro-6-hydroxymethylpterin-pyrophosphokinase [K00950; EC 2.7.6.3]

Modules complete in this genome:
* Adenine ribonucleotide biosynthesis, IMP => ADP,ATP (M00049)
* Pyrimidine ribonucleotide biosynthesis, UMP => UDP/UTP,CDP/CTP (M00052)
* Coenzyme A biosynthesis, pantothenate => CoA (M00120)
* Heme biosynthesis, plants and bacteria, glutamate => heme (M00121)
* Biotin biosynthesis, pimeloyl-ACP/CoA => biotin (M00123)
* Menaquinone biosynthesis, modified futalosine pathway (M00931)
